Glyoxylate and dicarboxylate metabolism in Vibrio fluvialis I21563
Subsystem of AGORA 1.03 Vibrio fluvialis I21563, a genome-scale metabolic model of Vibrio fluvialis I21563. It holds 11 reactions and 16 genes.

reaction | equation | compartment | EC | gene rule | PMID
3HBCOAOX: (R)-3-Hydroxybutanoyl-CoA:NADP+ oxidoreductase | (R)-3-hydroxybutanoyl-CoA(4-) + Nicotinamide adenine dinucleotide phosphate <=> Acetoacetyl-CoA + proton + Nicotinamide adenine dinucleotide phosphate - reduced | cytosol | - | ((g.210315.CDS.3905)) or ((g.210315.CDS.3905)) | -
FDH: Formate Dehydrogenase | Formate + Nicotinamide adenine dinucleotide => carbon dioxide + Nicotinamide adenine dinucleotide - reduced | cytosol | 1.2.1.2 | ((g.210315.CDS.3293 or g.210315.CDS.1368)) or ((g.210315.CDS.3065 or g.210315.CDS.2822 or g.210315.CDS.1206)) | -
GCALDL: Glycoaldehyde:CO2 ligase | carbon dioxide + glycolaldehyde => proton + 3-hydroxypyruvate | cytosol | - | g.210315.CDS.3768 or g.210315.CDS.1311 or g.210315.CDS.2236 | -
HPYRI: hydroxypyruvate isomerase | 3-hydroxypyruvate <=> 2-Hydroxy-3-oxopropanoate | cytosol | 5.3.1.22 | g.210315.CDS.3797 | -
TRSARr: tartronate semialdehyde reductase | 2-Hydroxy-3-oxopropanoate + proton + Nicotinamide adenine dinucleotide - reduced <=> D-glycerate + Nicotinamide adenine dinucleotide | cytosol | 1.1.1, 1.1.1.60 | ((g.210315.CDS.3119)) or ((g.210315.CDS.3119)) | -
TRSARry: tartronate semialdehyde reductase, NADP | 2-Hydroxy-3-oxopropanoate + proton + Nicotinamide adenine dinucleotide phosphate - reduced => D-glycerate + Nicotinamide adenine dinucleotide phosphate | cytosol | - | ((g.210315.CDS.3119)) or ((g.210315.CDS.3119)) | -
GLXS: Glyoxylate synthase, reversible | Coenzyme A + proton + (S)-malate(2-) <=> Acetyl-CoA + glyoxylate + Water | cytosol | - | g.210315.CDS.1633 | -
GLXO1: Glyoxylate Oxidase | glyoxylate + Water + Nicotinamide adenine dinucleotide => 2 proton + Nicotinamide adenine dinucleotide - reduced + oxalate(2-) | cytosol | - | g.210315.CDS.3827 or g.210315.CDS.3708 | -
GLYCLTDx: Glycolate dehydrogenase (NAD) | glyoxylate + proton + Nicotinamide adenine dinucleotide - reduced => glycolate + Nicotinamide adenine dinucleotide | cytosol | 1.1.1.26, 1.1.1.29, 1.1.1.79 | g.210315.CDS.536 | -
GLYCLTDy: Glycolate Dehydrogenase (NADP) | glyoxylate + proton + Nicotinamide adenine dinucleotide phosphate - reduced => glycolate + Nicotinamide adenine dinucleotide phosphate | cytosol | 1.1.1.79 | g.210315.CDS.536 | -
PGLYCP: Phosphoglycolate Phosphatase | 2-phosphonatoglycolate(3-) + Water => glycolate + hydrogenphosphate | cytosol | 3.1.3.18 | g.210315.CDS.716 | -

Genes: g.210315.CDS.3905, g.210315.CDS.3293, g.210315.CDS.1368, g.210315.CDS.3065, g.210315.CDS.2822, g.210315.CDS.1206, g.210315.CDS.3768, g.210315.CDS.1311, g.210315.CDS.2236, g.210315.CDS.3827, g.210315.CDS.3708, g.210315.CDS.1633, g.210315.CDS.536, g.210315.CDS.3797, g.210315.CDS.716, g.210315.CDS.3119